Cardiolipin Biosynthesis CL(16:0/14:0/22:5(7Z,10Z,13Z,16Z,19Z)/20:3(11Z,14Z,17Z)) (SMP0205835)

Organism: Homo sapiens
Category: Metabolite Pathway / Metabolic

Summary:
Cardiolipin (CL) is an important component of the inner mitochondrial membrane where it constitutes about 20% of the total lipid composition. It is essential for the optimal function of numerous enzymes that are involved in mitochondrial energy metabolism (Wikipedia). Cardiolipin biosynthesis occurs mainly in the mitochondria, but there also exists an alternative synthesis route for CDP-diacylglycerol that takes place in the endoplasmic reticulum. This second route may supplement this pathway. All membrane-localized enzymes are coloured dark green in the image. First, dihydroxyacetone phosphate (or glycerone phosphate) from glycolysis is used by the cytosolic enzyme glycerol-3-phosphate dehydrogenase [NAD(+)] to synthesize sn-glycerol 3-phosphate. Second, the mitochondrial outer membrane enzyme glycerol-3-phosphate acyltransferase esterifies an acyl-group to the sn-1 position of sn-glycerol 3-phosphate to form 1-acyl-sn-glycerol 3-phosphate (lysophosphatidic acid or LPA). Third, the enzyme 1-acyl-sn-glycerol-3-phosphate acyltransferase converts LPA into phosphatidic acid (PA or 1,2-diacyl-sn-glycerol 3-phosphate) by esterifying an acyl-group to the sn-2 position of the glycerol backbone. PA is then transferred to the inner mitochondrial membrane to continue cardiolipin synthesis. Fourth, magnesium-dependent phosphatidate cytidylyltransferase catalyzes the conversion of PA into CDP-diacylglycerol. Fifth, CDP-diacylglycerol--glycerol-3-phosphate 3-phosphatidyltransferase synthesizes phosphatidylglycerophosphate (PGP). Sixth, phosphatidylglycerophosphatase and protein-tyrosine phosphatase dephosphorylates PGP to form phosphatidylglycerol (PG). Last, cardiolipin synthase catalyzes the synthesis of cardiolipin by transferring a phosphatidyl group from a second CDP-diacylglycerol to PG. It requires a divalent metal cation cofactor.

Reactions among these elements:
1. Dihydroxyacetone phosphate + NADH => Glycerol 3-phosphate + NAD; catalysed by Glycerol-3-phosphate dehydrogenase [NAD(+)], cytoplasmic (GPD1)

Proteins:
Glycerol-3-phosphate dehydrogenase [NAD(+)], cytoplasmic (GPD1, P21695); 1-Acyl-sn-glycerol-3-phosphate acyltransferase epsilon (AGPAT5, Q9NUQ2); Phosphatidate cytidylyltransferase 2 (CDS2, O95674); CDP-diacylglycerol--glycerol-3-phosphate 3-phosphatidyltransferase, mitochondrial (PGS1, Q32NB8); Phosphatidylglycerophosphatase and protein-tyrosine phosphatase 1 (PTPMT1, Q8WUK0); Cardiolipin synthase (CRLS1, Q9UJA2); Glycerol-3-phosphate acyltransferase

Genes in the diagram:
GPAM

Metabolites:
CDP-DG(16:0/14:0); Coenzyme A; Cytidine monophosphate; Cytidine triphosphate; Dihydroxyacetone phosphate; Glycerol 3-phosphate; Hydrogen Ion; LysoPA(16:0/0:0); NAD; NADH; PA(16:0/14:0); PG(16:0/16:0); PGP(16:0/14:0); Phosphate; Pyrophosphate; Tetradecanoyl-CoA ; Water

References:
PMID 16678169, PMID 21173190, PMID 22409430, PMID 18238778, PMID 24549054, PMID 7772607, PMID 14702039, PMID 17974005